Histidine metabolism in an organism or community that the file does not name
Subsystem of Mycobacterium_SEED_model (GalanVE/MeIA_2025_Bioinformatica), a genome-scale metabolic model of an organism or community that the file does not name. It holds 14 reactions and 27 genes.
The model file names no subsystems; reactions are grouped by the subsystem or pathway that their identifiers have in BiGG, VMH, KEGG or MetaCyc, so a group may be only a fragment of its pathway.

reaction | equation | compartment | EC | gene rule | PMID
5-Amino-2-oxopentanoate:2-oxoglutarate aminotransferase | 2-Oxoglutarate + L-histidinol-phosphate <=> L-Glutamate + imidazole acetol-phosphate | cytosol_0 | 2.6.1.9 | fig|6666666.1447716.peg.2713 and (fig|6666666.1447716.peg.224 or fig|6666666.1447716.peg.2206) | -
N-Formimino-L-glutamate formiminohydrolase | L-Glutamate + Formamide => H2O + N-Formimino-L-glutamate | cytosol_0 | 3.5.3.8 | fig|6666666.1447716.peg.1078 | -
5-Formiminotetrahydrofolate:L-glutamate N-formiminotransferase | L-Glutamate + 5-Formiminotetrahydrofolate <=> Tetrahydrofolate + N-Formimino-L-glutamate | cytosol_0 | 2.1.2.5 | fig|6666666.1447716.peg.2857 or fig|6666666.1447716.peg.2301 | -
L-Histidinol-phosphate phosphohydrolase | H2O + L-histidinol-phosphate => Phosphate + L-Histidinol | cytosol_0 | 3.1.3.15 | fig|6666666.1447716.peg.3549 or fig|6666666.1447716.peg.2709 | -
L-Histidinol:NAD+ oxidoreductase | NAD + L-Histidinol <=> NADH + H+ + L-Histidinal | cytosol_0 | 1.1.1.23 | fig|6666666.1447716.peg.2714 or fig|6666666.1447716.peg.2714 | -
L-Histidinal:NAD+ oxidoreductase | H2O + NAD + L-Histidinal => NADH + 2 H+ + L-Histidine | cytosol_0 | 1.1.1.23 | fig|6666666.1447716.peg.2714 or fig|6666666.1447716.peg.2714 | -
beta-Alanyl-N(pai)-methyl-L-histidine hydrolase | H2O + Anserine <=> beta-Alanine + 1-Methylhistidine | cytosol_0 | 3.4.13.20, 3.4.13.5 | fig|6666666.1447716.peg.3290 | -
N-Formyl-L-aspartate amidohydrolase | H2O + N-Formyl-L-aspartate <=> L-Aspartate + Formate | cytosol_0 | 3.5.1.15, 3.5.1.8 | fig|6666666.1447716.peg.2600 or fig|6666666.1447716.peg.1489 or fig|6666666.1447716.peg.1885 | -
Imidazole acetaldehyde:NAD+ oxidoreductase | H2O + NAD + Imidazole acetaldehyde => NADH + 2 H+ + 4-Imidazoleacetate | cytosol_0 | 1.2.1.3 | fig|6666666.1447716.peg.2951 or fig|6666666.1447716.peg.4555 or fig|6666666.1447716.peg.838 or fig|6666666.1447716.peg.4207 or fig|6666666.1447716.peg.4678 or fig|6666666.1447716.peg.2838 or fig|6666666.1447716.peg.1237 or fig|6666666.1447716.peg.986 | -
Phosphoribosyl-ATP pyrophosphohydrolase | H2O + Phosphoribosyl-ATP => PPi + 2 H+ + Phosphoribosyl-AMP | cytosol_0 | 3.6.1.31 | fig|6666666.1447716.peg.2169 and fig|6666666.1447716.peg.2707 | -
1-(5-phospho-D-ribosyl)-AMP 1,6-hydrolase | H2O + Phosphoribosyl-AMP <=> phosphoribosylformiminoaicar-phosphate | cytosol_0 | 3.5.4.19 | fig|6666666.1447716.peg.2707 and fig|6666666.1447716.peg.2169 | -
N 5 Phospho D ribosylformimino 5 amino 1 5 phospho D ribosyl 4 imidazolecarboxamide ketol isomerase | H+ + phosphoribosylformiminoaicar-phosphate <=> phosphoribulosylformimino-AICAR-phosphate | cytosol_0 | 5.3.1.16 | fig|6666666.1447716.peg.2710 | -
Imidazole-glycerol-3-phosphate synthase | L-Glutamine + phosphoribulosylformimino-AICAR-phosphate => L-Glutamate + 2 H+ + D-erythro-imidazol-glycerol-phosphate + AICAR | cytosol_0 | 2.4.2.-, 4.1.3.-, 4.3.2.10 | unknown gene and fig|6666666.1447716.peg.2708 | -
D-erythro-1-(Imidazol-4-yl)glycerol 3-phosphate hydro-lyase | D-erythro-imidazol-glycerol-phosphate => H2O + imidazole acetol-phosphate | cytosol_0 | 4.2.1.19 | fig|6666666.1447716.peg.2712 or fig|6666666.1447716.peg.1214 | -